Dioxin degradation in Rhodopseudomonas palustris (strain TIE-1)
Subsystem of Path2Models BMID000000140819, a genome-scale metabolic model of Rhodopseudomonas palustris (strain TIE-1). It holds 8 reactions and 14 genes.
The model assigns no subsystems; reactions are grouped by the KEGG pathway of their KEGG reaction, so a group may be only a fragment of its pathway. Arrows are two-way because the pipeline did not curate directions.

1. biphenyl,NADH2:oxygen oxidoreductase (2,3-hydroxylating) (MNXR6788_i), EC 1.14.12.18
   H(+) + NADH(2-) + biphenyl + dioxygen <-> (1S,2R)-3-phenylcyclohexa-3,5-diene-1,2-diol + NAD(+)  (intracellular)
   Genes: Rpal_4303

2. biphenyl,NADH:oxygen oxidoreductase (2,3-hydroxylating) (MNXR15995_i), EC 1.14.12.18
   H(+) + biphenyl + dioxygen + NADPH <-> (1S,2R)-3-phenylcyclohexa-3,5-diene-1,2-diol + NADP(+)  (intracellular)
   Genes: Rpal_4303

3. R05262 (MNXR15994_i), EC 1.14.12.18
   H(+) + dioxygen + NADPH + 4-chlorobiphenyl <-> NADP(+) + (1S,2R)-3-(4-chlorophenyl)cyclohexa-3,5-diene-1,2-diol  (intracellular)
   Genes: Rpal_4303

4. biphenyl,NADH:oxygen oxidoreductase (2,3-hydroxylating) (MNXR15993_i), EC 1.14.12.18
   H(+) + NADH(2-) + dioxygen + 4-chlorobiphenyl <-> (1S,2R)-3-(4-chlorophenyl)cyclohexa-3,5-diene-1,2-diol + NAD(+)  (intracellular)
   Genes: Rpal_4303

5. salicylate,NADH:oxygen oxidoreductase (1-hydroxylating, decarboxylating) (MNXR7212_i), EC 1.14.13.1
   2 H(+) + NADH(2-) + salicylate + dioxygen <-> CO(2) + catechol + H2O + NAD(+)  (intracellular)
   Genes: Rpal_3920

6. 4-Oxalocrotonate carboxy-lyase (MNXR59375_i), EC 4.1.1.77
   H(+) + (3E)-2-oxohex-3-enedioate <-> CO(2) + 2-Hydroxy-2,4-pentadienoate  (intracellular)
   Genes: MetaCyc_GHPC_4322_MONOMER

7. acetaldehyde:NAD+ oxidoreductase (CoA-acetylating) (MNXR353_i), EC 1.2.1.10
   H(+) + NADH(2-) + acetyl-CoA(4-) <-> CoA + acetaldehyde + NAD(+)  (intracellular)
   Genes: MetaCyc_GHPC_118_MONOMER or MetaCyc_GHPC_1414_MONOMER or MetaCyc_GHPC_1900_MONOMER or MetaCyc_GHPC_1943_MONOMER or MetaCyc_GHPC_2465_MONOMER

8. R03966 (MNXR59574_i), EC 5.3.2.-, 5.3.2.6
   (3E)-2-oxohex-3-enedioate <-> (3E)-2-oxohex-3-enedioate  (intracellular)
   Genes: Rpal_1368 or Rpal_3581 or Rpal_4629 or MetaCyc_GHPC_1383_MONOMER or MetaCyc_GHPC_3615_MONOMER or MetaCyc_GHPC_4674_MONOMER

Genes: Rpal_1368, Rpal_3581, Rpal_4629, MetaCyc_GHPC_1383_MONOMER, MetaCyc_GHPC_3615_MONOMER, MetaCyc_GHPC_4674_MONOMER, Rpal_4303, Rpal_3920, MetaCyc_GHPC_118_MONOMER, MetaCyc_GHPC_1414_MONOMER, MetaCyc_GHPC_1900_MONOMER, MetaCyc_GHPC_1943_MONOMER, MetaCyc_GHPC_2465_MONOMER, MetaCyc_GHPC_4322_MONOMER